Glutathione metabolism in an organism or community that the file does not name
Subsystem of 598 (SBRG/Pseudomonas_putida_GEMs), a genome-scale metabolic model of an organism or community that the file does not name. It holds 3 reactions and 7 genes.
The model file names no subsystems; reactions are grouped by the subsystem or pathway that their identifiers have in BiGG, VMH, KEGG or MetaCyc, so a group may be only a fragment of its pathway.

1. 5 Oxoproline amidohydrolase ATP hydrolysing ir (OPAH), EC 3.5.2.9
   5-Oxoproline + ATP + 2 H2O -> ADP + L-Glutamate + H+ + Phosphate  (cytosol)
   Genes: oplA [PP_3515] and oplB [PP_3514]

2. glutathione peridoxase (GTHPi), EC 1.11.1.9
   2 Reduced glutathione + Hydrogen peroxide -> Oxidized glutathione + 2 H2O  (cytosol)
   Genes: PP_1874 or PP_1686 or PP_0777

3. Glutathione-disulfide reductase (GDR), EC 1.8.1.7
   Oxidized glutathione + H+ + Nicotinamide adenine dinucleotide - reduced -> 2 Reduced glutathione + Nicotinamide adenine dinucleotide  (cytosol)
   Genes: 12633_00452 or 12633_04798